# Cardiolipin Biosynthesis CL(a-13:0/i-14:0/i-14:0/i-16:0) (SMP0046052, PW046958)

Organism: Homo sapiens
Category: Disease

## Summary
Cardiolipin (CL) is an important component of the inner mitochondrial membrane where it constitutes about 20% of the total lipid composition. It is essential for the optimal function of numerous enzymes that are involved in mitochondrial energy metabolism. (Wikipedia) Cardiolipin biosynthesis occurs mainly in the mitochondria, but there also exists an alternative synthesis route for CDP-diacylglycerol that takes place in the endoplasmic reticulum. This second route may supplement this pathway. All membrane-localized enzymes are coloured dark green in the image. First, dihydroxyacetone phosphate (or glycerone phosphate) from glycolysis is used by the cytosolic enzyme glycerol-3-phosphate dehydrogenase [NAD(+)] to synthesize sn-glycerol 3-phosphate. Second, the mitochondrial outer membrane enzyme glycerol-3-phosphate acyltransferase esterifies an acyl-group to the sn-1 position of sn-glycerol 3-phosphate to form 1-acyl-sn-glycerol 3-phosphate (lysophosphatidic acid or LPA). Third, the enzyme 1-acyl-sn-glycerol-3-phosphate acyltransferase converts LPA into phosphatidic acid (PA or 1,2-diacyl-sn-glycerol 3-phosphate) by esterifying an acyl-group to the sn-2 position of the glycerol backbone. PA is then transferred to the inner mitochondrial membrane to continue cardiolipin synthesis. Fourth, magnesium-dependent phosphatidate cytidylyltransferase catalyzes the conversion of PA into CDP-diacylglycerol. Fifth, CDP-diacylglycerol--glycerol-3-phosphate 3-phosphatidyltransferase synthesizes phosphatidylglycerophosphate (PGP). Sixth, phosphatidylglycerophosphatase and protein-tyrosine phosphatase dephosphorylates PGP to form phosphatidylglycerol (PG). Last, cardiolipin synthase catalyzes the synthesis of cardiolipin by transferring a phosphatidyl group from a second CDP-diacylglycerol to PG. It requires a divalent metal cation cofactor. Newly synthesized cardiolipins undergo remodeling, a process carried out by the enzyme tafazzin. A mutated tafazzin gene disrupts this post-synthetic remodeling and causes Barth syndrome (BTHS), an X-linked human disease (PMID: 16973164). BTHS patients seem to lack acyl specificity and consequently, many potential cardiolipin species can exist (PMID: 16226238).

## Steps
1. NADH + Dihydroxyacetone phosphate + Hydrogen Ion => NAD + Glycerol 3-phosphate; catalyst: Glycerol-3-phosphate dehydrogenase [NAD(+)], cytoplasmic (GPD1)
2. Anteisotridecanoyl-CoA + Glycerol 3-phosphate => Coenzyme A + LPA(a-13:0/0:0); catalyst: Glycerol-3-phosphate acyltransferase 1, mitochondrial (GPAM)
3. LPA(a-13:0/0:0) + Isotetradecanoyl-CoA => Coenzyme A + PA(a-13:0/i-14:0); catalyst: 1-acyl-sn-glycerol-3-phosphate acyltransferase epsilon (AGPAT5)
4. Cytidine triphosphate + PA(a-13:0/i-14:0) => CDP-DG(a-13:0/i-14:0) + Pyrophosphate; catalyst: Phosphatidate cytidylyltransferase 2 (CDS2); EC 2.7.7.41
5. CDP-DG(a-13:0/i-14:0) + Glycerol 3-phosphate => Cytidine monophosphate + PGP(a-13:0/i-14:0); catalyst: CDP-diacylglycerol--glycerol-3-phosphate 3-phosphatidyltransferase, mitochondrial (PGS1); EC 2.7.8.5
6. Water + PGP(a-13:0/i-14:0) => PG(a-13:0/i-14:0) + Phosphate; catalyst: Phosphatidylglycerophosphatase and protein-tyrosine phosphatase 1 (PTPMT1)
7. CDP-DG(i-14:0/i-16:0) + PG(a-13:0/i-14:0) => Cytidine monophosphate + CL(a-13:0/i-14:0/i-14:0/i-16:0); catalyst: Cardiolipin synthase (CRLS1)

## Linked pathways
Glycolysis via Dihydroxyacetone phosphate

## Proteins
Phosphatidate cytidylyltransferase 2 (CDS2, O95674); Cardiolipin synthase (CRLS1, Q9UJA2); CDP-diacylglycerol--glycerol-3-phosphate 3-phosphatidyltransferase, mitochondrial (PGS1, Q32NB8); Glycerol-3-phosphate acyltransferase 1, mitochondrial (GPAM, Q9HCL2); Glycerol-3-phosphate dehydrogenase [NAD(+)], cytoplasmic (GPD1, P21695); Phosphatidylglycerophosphatase and protein-tyrosine phosphatase 1 (PTPMT1, Q8WUK0); 1-acyl-sn-glycerol-3-phosphate acyltransferase epsilon (AGPAT5, Q9NUQ2)

## Metabolites
Anteisotridecanoyl-CoA; CDP-DG(a-13:0/i-14:0); CDP-DG(i-14:0/i-16:0); CL(a-13:0/i-14:0/i-14:0/i-16:0); Coenzyme A; Cytidine monophosphate; Cytidine triphosphate; Dihydroxyacetone phosphate; Glycerol 3-phosphate; Hydrogen Ion; Isotetradecanoyl-CoA; LPA(a-13:0/0:0); NAD; NADH; PA(a-13:0/i-14:0); PG(a-13:0/i-14:0); PGP(a-13:0/i-14:0); Phosphate; Pyrophosphate; Water

## References
PMID 16678169, PMID 21173190, PMID 22409430, PMID 18238778, PMID 16460752, PMID 24549054, PMID 7772607, PMID 14702039, PMID 17974005